Results_151012_ethanol_0.25_iMM904_NADcorrected_1127_FTHFLm_YPEtoh (tlawrence3/Tasmanian-Devil): Transport, Endoplasmic Reticular
Organism: Saccharomyces cerevisiae S288C
10 reactions.
The model file names no subsystems; reactions are grouped by the subsystem or pathway that their identifiers have in BiGG, VMH, KEGG or MetaCyc, so a group may be only a fragment of its pathway.

- 6 phospho D glucono 1 5 lactone [cytosol] <=> 6 phospho D glucono 1 5 lactone [endoplasmic reticulum]. 6 phospho D glucono 1 5 lactone endoplasmic reticular transport via diffusion, no gene assigned.
- Dolichol_phosphate [cytosol] + H [cytosol] <=> Dolichol_phosphate [endoplasmic reticulum] + H [endoplasmic reticulum]. Dolichol phosphate endoplasmic reticular transport via proton symport, no gene assigned.
- Ergosterol [endoplasmic reticulum] <=> Ergosterol [cytosol]. Ergosterol endoplasmic reticular transport, no gene assigned.
- Ergosta 5 7 22 24 28 tetraen 3beta ol [cytosol] <=> Ergosta 5 7 22 24 28 tetraen 3beta ol [endoplasmic reticulum]. Ergosta 5 6 22 24  28  tetraen 3beta ol endoplamic reticular transport, no gene assigned.
- D Glucose 6 phosphate [cytosol] <=> D Glucose 6 phosphate [endoplasmic reticulum]. Glucose 6 phosphate endoplasmic reticular transport via diffusion, no gene assigned.
- H2O [cytosol] <=> H2O [endoplasmic reticulum]. H2O endoplasmic reticulum transport, no gene assigned.
- Mannan [cytosol] <=> Mannan [endoplasmic reticulum]. Mannan endoplasmic reticulum transport via diffusion, no gene assigned.
- O2 [cytosol] <=> O2 [endoplasmic reticulum]. O2  transport  endoplasmic reticulum, no gene assigned.
- S Squalene 2 3 epoxide [endoplasmic reticulum] <=> S Squalene 2 3 epoxide [cytosol]. Squalene 2 3 epoxide endoplamic reticular transport, no gene assigned.
- Squalene [cytosol] <=> Squalene [endoplasmic reticulum]. Squalene endoplamic reticular transport, no gene assigned.